One subsystem of Path2Models BMID000000142832, a genome-scale metabolic model of Cyanobacterium aponinum (strain PCC 10605): 7 reactions and 6 genes.
The model assigns no subsystems; reactions are grouped by the KEGG pathway of their KEGG reaction, so a group may be only a fragment of its pathway. Arrows are two-way because the pipeline did not curate directions.

1. Hydrogen selenide:NADP+ oxidoreductase, EC 1.8.1.2, 1.8.1.9
   2 H(+) + 3 H2O + 3 NADP(+) + hydrogen selenide <=> 5 H(+) + selenous acid + 3 NADPH  (intracellular)
   Genes: Cyan10605_0943 or Cyan10605_2552

2. L-selenocysteine selenide-lyase (L-alanine-forming), EC 4.4.1.16
   H(+) + L-alanine zwitterion + an oxidized electron acceptor + hydrogen selenide <=> AH2 + L-selenocysteine zwitterion  (intracellular)
   Genes: Cyan10605_0935

3. ATP:selenate adenylyltransferase, EC 2.7.7.4
   2 H(+) + selenic acid + ATP <=> 2 H(+) + diphosphate(3-) + adenosine 5'-phosphoselenate  (intracellular)
   Genes: Cyan10605_1708

4. Selenomethionine:tRNAMet ligase (AMP-forming), EC 6.1.1.10
   diphosphate(3-) + AMP + Sem-tRNA(Met) <=> L-selenomethionine + ATP + tRNA(Met)  (intracellular)
   Genes: Cyan10605_0239

5. 5-methyltetrahydropteroyltri-L-glutamate:L-selenohomocysteine Se-methyltransferase, EC 2.1.1.13, 2.1.1.14
   5 H(+) + L-selenomethionine + tetrahydropteroyltri-L-glutamate(4-) <=> 5 H(+) + selenohomocysteine + 5-methyltetrahydropteroyltri-L-glutamate(4-)  (intracellular)
   Genes: Cyan10605_2363

6. Se-methyl-L-selenocysteine methaneselenol-lyase (deaminating; pyruvate-forming), EC 4.4.1.16
   H2O + Se-methyl-L-selenocysteine zwitterion <=> NH4(+) + pyruvate + methylselenol  (intracellular)
   Genes: Cyan10605_0935

7. methaneselenol:NADP+ oxidoreductase, EC 1.8.1.9
   2 H2O + 2 NADP(+) + methylselenol <=> 2 H(+) + Methylselenic acid + 2 NADPH  (intracellular)
   Genes: Cyan10605_0943 or Cyan10605_2552

Genes: Cyan10605_0943, Cyan10605_2552, Cyan10605_0239, Cyan10605_0935, Cyan10605_1708, Cyan10605_2363

Subsystem: Selenocompound metabolism